Transport [er, g] in Saccharomyces cerevisiae S288C
Subsystem of The Consensus Genome-Scale Metabolic Model of Yeast (hongzhonglu/digital_cell_course), a genome-scale metabolic model of Saccharomyces cerevisiae S288C. It holds 40 reactions.

1. ceramide-2' (sphinganine:n-C24:0OH) transport
   ceramide-2' (C24) [endoplasmic reticulum] <=> ceramide-2' (C24) [Golgi]
   Evidence: PMID 12484746

2. ceramide-2' (sphinganine:n-C26:0OH) transport
   ceramide-2' (C26) [endoplasmic reticulum] <=> ceramide-2' (C26) [Golgi]
   Evidence: PMID 12484746

3. ceramide-3 (Phytosphingosine:n-C24:0OH) transport
   ceramide-3 (C24) [endoplasmic reticulum] <=> ceramide-3 (C24) [Golgi]
   Evidence: PMID 12484746

4. ceramide-3 (Phytosphingosine:n-C26:0OH) transport
   ceramide-3 (C26) [endoplasmic reticulum] <=> ceramide-3 (C26) [Golgi]
   Evidence: PMID 12484746

5. ceramide transport
   ceramide-1 (C24) [Golgi] <=> ceramide-1 (C24) [endoplasmic reticulum]

6. ceramide transport
   ceramide-2 (C24) [Golgi] <=> ceramide-2 (C24) [endoplasmic reticulum]

7. ceramide transport
   ceramide-4 (C24) [Golgi] <=> ceramide-4 (C24) [endoplasmic reticulum]

8. ceramide transport
   ceramide-1 (C26) [Golgi] <=> ceramide-1 (C26) [endoplasmic reticulum]

9. ceramide transport
   ceramide-2 (C26) [Golgi] <=> ceramide-2 (C26) [endoplasmic reticulum]

10. ceramide transport
   ceramide-4 (C26) [Golgi] <=> ceramide-4 (C26) [endoplasmic reticulum]

11. IPC transport
   inositol-P-ceramide A (C24) [Golgi] <=> inositol-P-ceramide A (C24) [endoplasmic reticulum]

12. IPC transport
   inositol-P-ceramide B (C24) [Golgi] <=> inositol-P-ceramide B (C24) [endoplasmic reticulum]

13. IPC transport
   inositol-P-ceramide B' (C24) [Golgi] <=> inositol-P-ceramide B' (C24) [endoplasmic reticulum]

14. IPC transport
   inositol-P-ceramide C (C24) [Golgi] <=> inositol-P-ceramide C (C24) [endoplasmic reticulum]

15. IPC transport
   inositol-P-ceramide D (C24) [Golgi] <=> inositol-P-ceramide D (C24) [endoplasmic reticulum]

16. IPC transport
   inositol-P-ceramide A (C26) [Golgi] <=> inositol-P-ceramide A (C26) [endoplasmic reticulum]

17. IPC transport
   inositol-P-ceramide B (C26) [Golgi] <=> inositol-P-ceramide B (C26) [endoplasmic reticulum]

18. IPC transport
   inositol-P-ceramide B' (C26) [Golgi] <=> inositol-P-ceramide B' (C26) [endoplasmic reticulum]

19. IPC transport
   inositol-P-ceramide C (C26) [Golgi] <=> inositol-P-ceramide C (C26) [endoplasmic reticulum]

20. IPC transport
   inositol-P-ceramide D (C26) [Golgi] <=> inositol-P-ceramide D (C26) [endoplasmic reticulum]

21. M(IP)2C transport
   inositol phosphomannosylinositol phosphoceramide A (C24) [Golgi] <=> inositol phosphomannosylinositol phosphoceramide A (C24) [endoplasmic reticulum]

22. M(IP)2C transport
   inositol phosphomannosylinositol phosphoceramide B (C24) [Golgi] <=> inositol phosphomannosylinositol phosphoceramide B (C24) [endoplasmic reticulum]

23. M(IP)2C transport
   inositol phosphomannosylinositol phosphoceramide B' (C24) [Golgi] <=> inositol phosphomannosylinositol phosphoceramide B' (C24) [endoplasmic reticulum]

24. M(IP)2C transport
   inositol phosphomannosylinositol phosphoceramide C (C24) [Golgi] <=> inositol phosphomannosylinositol phosphoceramide C (C24) [endoplasmic reticulum]

25. M(IP)2C transport
   inositol phosphomannosylinositol phosphoceramide D (C24) [Golgi] <=> inositol phosphomannosylinositol phosphoceramide D (C24) [endoplasmic reticulum]

26. M(IP)2C transport
   inositol phosphomannosylinositol phosphoceramide A (C26) [Golgi] <=> inositol phosphomannosylinositol phosphoceramide A (C26) [endoplasmic reticulum]

27. M(IP)2C transport
   inositol phosphomannosylinositol phosphoceramide B (C26) [Golgi] <=> inositol phosphomannosylinositol phosphoceramide B (C26) [endoplasmic reticulum]

28. M(IP)2C transport
   inositol phosphomannosylinositol phosphoceramide B' (C26) [Golgi] <=> inositol phosphomannosylinositol phosphoceramide B' (C26) [endoplasmic reticulum]

29. M(IP)2C transport
   inositol phosphomannosylinositol phosphoceramide C (C26) [Golgi] <=> inositol phosphomannosylinositol phosphoceramide C (C26) [endoplasmic reticulum]

30. M(IP)2C transport
   inositol phosphomannosylinositol phosphoceramide D (C26) [Golgi] <=> inositol phosphomannosylinositol phosphoceramide D (C26) [endoplasmic reticulum]

31. MIPC transport
   mannosylinositol phosphorylceramide A (C24) [Golgi] <=> mannosylinositol phosphorylceramide A (C24) [endoplasmic reticulum]

32. MIPC transport
   mannosylinositol phosphorylceramide B (C24) [Golgi] <=> mannosylinositol phosphorylceramide B (C24) [endoplasmic reticulum]

33. MIPC transport
   mannosylinositol phosphorylceramide B' (C24) [Golgi] <=> mannosylinositol phosphorylceramide B' (C24) [endoplasmic reticulum]

34. MIPC transport
   mannosylinositol phosphorylceramide C (C24) [Golgi] <=> mannosylinositol phosphorylceramide C (C24) [endoplasmic reticulum]

35. MIPC transport
   mannosylinositol phosphorylceramide D (C24) [Golgi] <=> mannosylinositol phosphorylceramide D (C24) [endoplasmic reticulum]

36. MIPC transport
   mannosylinositol phosphorylceramide A (C26) [Golgi] <=> mannosylinositol phosphorylceramide A (C26) [endoplasmic reticulum]

37. MIPC transport
   mannosylinositol phosphorylceramide B (C26) [Golgi] <=> mannosylinositol phosphorylceramide B (C26) [endoplasmic reticulum]

38. MIPC transport
   mannosylinositol phosphorylceramide B' (C26) [Golgi] <=> mannosylinositol phosphorylceramide B' (C26) [endoplasmic reticulum]

39. MIPC transport
   mannosylinositol phosphorylceramide C (C26) [Golgi] <=> mannosylinositol phosphorylceramide C (C26) [endoplasmic reticulum]

40. MIPC transport
   mannosylinositol phosphorylceramide D (C26) [Golgi] <=> mannosylinositol phosphorylceramide D (C26) [endoplasmic reticulum]